De Novo Triacylglycerol Biosynthesis TG(22:1(13Z)/22:5(7Z,10Z,13Z,16Z,19Z)/22:2(13Z,16Z)) (SMP0023754, PW024629)

Organism: Homo sapiens
Category: Metabolite Pathway / Metabolic

Description:
A triglyceride (TG, triacylglycerol, TAG, or triacylglyceride) is an ester derived from glycerol and three fatty acids. Triglycerides are the main constituents of body fat in humans and other animals, as well as vegetable fat. They are also present in the blood to enable the bidirectional transference of adipose fat and blood glucose from the liver, and are a major component of human skin oils. (Wikipedia) De novo biosynthesis of triglycerides is also known as the phosphatidic acid pathway, and it is mainly associated with the liver and adipose tissue. All membrane-localized enzymes are coloured dark green in the image. First, dihydroxyacetone phosphate (or glycerone phosphate) from glycolysis is used by the cytosolic enzyme glycerol-3-phosphate dehydrogenase [NAD(+)] to synthesize sn-glycerol 3-phosphate. Second, the mitochondrial outer membrane enzyme glycerol-3-phosphate acyltransferase esterifies an acyl-group to the sn-1 position of sn-glycerol 3-phosphate to form 1-acyl-sn-glycerol 3-phosphate (lysophosphatidic acid or LPA). The next three steps are localized to the endoplasmic reticulum membrane. The enzyme 1-acyl-sn-glycerol-3-phosphate acyltransferase converts LPA into phosphatidic acid (1,2-diacyl-sn-glycerol 3-phosphate) by esterifying an acyl-group to the sn-2 position of the glycerol backbone. Next, magnesium-dependent phosphatidate phosphatase catalyzes the conversion of phosphatidic acid into diacylglycerol. Last, the enzyme diacylglycerol O-acyltransferase synthesizes triacylglycerol from diacylglycerol and a fatty acyl-CoA.

Reactions:
1. NADH + Dihydroxyacetone phosphate + Hydrogen Ion => NAD + Glycerol 3-phosphate; catalysed by Glycerol-3-phosphate dehydrogenase [NAD(+)], cytoplasmic (GPD1)
2. Glycerol 3-phosphate + Erucoyl-CoA => Coenzyme A + LPA(22:1(13Z)/0:0); catalysed by Glycerol-3-phosphate acyltransferase 1, mitochondrial (GPAM)
3. Clupanodonoyl-CoA + LPA(22:1(13Z)/0:0) => Coenzyme A + PA(22:1(13Z)/22:5(7Z,10Z,13Z,16Z,19Z)); catalysed by 1-acyl-sn-glycerol-3-phosphate acyltransferase alpha (AGPAT1)
4. Water + PA(22:1(13Z)/22:5(7Z,10Z,13Z,16Z,19Z)) => DG(22:1(13Z)/22:5(7Z,10Z,13Z,16Z,19Z)/0:0) + Phosphate; catalysed by Phosphatidate phosphatase LPIN1 (LPIN1)
5. DG(22:1(13Z)/22:5(7Z,10Z,13Z,16Z,19Z)/0:0) + Docosadienoyl-CoA => Coenzyme A + TG(22:1(13Z)/22:5(7Z,10Z,13Z,16Z,19Z)/22:2(13Z,16Z)); catalysed by Diacylglycerol O-acyltransferase 1 (DGAT1)

Linked pathways:
Glycolysis via Dihydroxyacetone phosphate

Proteins:
Glycerol-3-phosphate acyltransferase 1, mitochondrial (GPAM, Q9HCL2); Glycerol-3-phosphate dehydrogenase [NAD(+)], cytoplasmic (GPD1, P21695); 1-acyl-sn-glycerol-3-phosphate acyltransferase alpha (AGPAT1, Q99943); Diacylglycerol O-acyltransferase 1 (DGAT1, O75907); Phosphatidate phosphatase LPIN1 (LPIN1, Q14693)

Metabolites:
Clupanodonoyl-CoA; Coenzyme A; DG(22:1(13Z)/22:5(7Z,10Z,13Z,16Z,19Z)/0:0); Dihydroxyacetone phosphate; Docosadienoyl-CoA; Erucoyl-CoA; Glycerol 3-phosphate; Hydrogen Ion; LPA(22:1(13Z)/0:0); NAD; NADH; PA(22:1(13Z)/22:5(7Z,10Z,13Z,16Z,19Z)); Phosphate; TG(22:1(13Z)/22:5(7Z,10Z,13Z,16Z,19Z)/22:2(13Z,16Z)); Water

References:
PMID 18238778, PMID 21873652, PMID 16214399, PMID 8944226, PMID 24549054, PMID 7772607, PMID 14702039, PMID 17974005